One subsystem of Gut microbiome atlas model msp_0725, a genome-scale metabolic model of Clostridiales bacterium CIM:MAG 491 (metagenomic species pangenome msp_0725): 3 reactions.
The model file names no subsystems; reactions are grouped by the subsystem or pathway that their identifiers have in BiGG, VMH, KEGG or MetaCyc, so a group may be only a fragment of its pathway.

- NADP + Isocitrate → NADPH + CO2 + 2-Oxoglutarate in the cytosol. Isocitrate:NADP+ oxidoreductase (decarboxylating) (EC 1.1.1.42), no gene assigned.
- H2O + GSH ⇌ L-Glutamate + Cys-Gly in the cytosol. glutathione hydralase (periplasmic) (EC 2.3.2.2, 3.4.11.4), no gene assigned.
- H2O + Cys-Gly ⇌ Glycine + L-Cysteine in the cytosol. membrane alanyl aminopeptidase (EC 3.4.11.2, 3.4.11.1, 3.4.11.23, 3.4.13.3), no gene assigned.

Subsystem: Glutathione metabolism